One subsystem of AGORA 1.03 Aneurinibacillus aneurinilyticus ATCC 12856, a genome-scale metabolic model of Aneurinibacillus aneurinilyticus ATCC 12856: 3 reactions and 2 genes.

1. Ferredoxin--nitrite reductase (EC 1.7.7.1)
   6 Oxidized ferredoxin + 4 H2O + 2 Ammonium <=> 6 Reduced ferredoxin + 4 H+ + 2 Nitrite  (cytosol)
   Genes: g.216026.CDS.4920

2. Nitrate reductase (Ubiquinol-8)
   2 H+ [cytosol] + Nitrate [cytosol] + Ubiquinol-8 [cytosol] => H2O [cytosol] + 2 H+ [extracellular space] + Nitrite [cytosol] + Ubiquinone-8 [cytosol]
   Genes: g.216026.CDS.1091

3. Nitrate reductase (Menaquinol-8)
   2 H+ [cytosol] + Menaquinol 8 [cytosol] + Nitrate [cytosol] => H2O [cytosol] + 2 H+ [extracellular space] + Menaquinone 8 [cytosol] + Nitrite [cytosol]
   Genes: g.216026.CDS.1091

Subsystem: Nitrogen metabolism